# Cardiolipin Biosynthesis CL(a-13:0/a-15:0/i-18:0/20:0) (SMP0360736)

Organism: Homo sapiens
Category: Metabolite Pathway / Metabolic

## Reactions among these elements
1. Dihydroxyacetone phosphate + NADH => Glycerol 3-phosphate + NAD; catalysed by Glycerol-3-phosphate dehydrogenase [NAD(+)], cytoplasmic (GPD1)
2. Anteisotridecanoyl-CoA + Glycerol 3-phosphate => Coenzyme A + LysoPA(a-13:0/0:0); catalysed by Glycerol-3-phosphate acyltransferase (GPAM)
3. LysoPA(a-13:0/0:0) + Anteisopentadecanoyl-CoA => PA(a-13:0/a-15:0) + Coenzyme A; catalysed by 1-Acyl-sn-glycerol-3-phosphate acyltransferase epsilon (AGPAT5)
4. Cytidine triphosphate + PA(a-13:0/a-15:0) => Pyrophosphate + CDP-DG(a-13:0/a-15:0); catalysed by Phosphatidate cytidylyltransferase 2 (CDS2)
5. CDP-DG(a-13:0/a-15:0) + Glycerol 3-phosphate => PGP(a-13:0/a-15:0) + Cytidine monophosphate; catalysed by CDP-diacylglycerol--glycerol-3-phosphate 3-phosphatidyltransferase, mitochondrial (PGS1)

## Proteins
Glycerol-3-phosphate dehydrogenase [NAD(+)], cytoplasmic (GPD1, P21695); 1-Acyl-sn-glycerol-3-phosphate acyltransferase epsilon (AGPAT5, Q9NUQ2); Phosphatidate cytidylyltransferase 2 (CDS2, O95674); CDP-diacylglycerol--glycerol-3-phosphate 3-phosphatidyltransferase, mitochondrial (PGS1, Q32NB8); Phosphatidylglycerophosphatase and protein-tyrosine phosphatase 1 (PTPMT1, Q8WUK0); Cardiolipin synthase (CRLS1, Q9UJA2); Glycerol-3-phosphate acyltransferase

## Genes in the diagram
GPAM

## Metabolites
Anteisopentadecanoyl-CoA; Anteisotridecanoyl-CoA; CDP-DG(a-13:0/a-15:0); Coenzyme A; Cytidine monophosphate; Cytidine triphosphate; Dihydroxyacetone phosphate; Glycerol 3-phosphate; Hydrogen Ion; LysoPA(a-13:0/0:0); NAD; NADH; PA(a-13:0/a-15:0); PG(16:0/16:0); PGP(a-13:0/a-15:0); Phosphate; Pyrophosphate; Water

## Summary
Cardiolipin (CL) is an important component of the inner mitochondrial membrane where it constitutes about 20% of the total lipid composition. It is essential for the optimal function of numerous enzymes that are involved in mitochondrial energy metabolism (Wikipedia). Cardiolipin biosynthesis occurs mainly in the mitochondria, but there also exists an alternative synthesis route for CDP-diacylglycerol that takes place in the endoplasmic reticulum. This second route may supplement this pathway. All membrane-localized enzymes are coloured dark green in the image. First, dihydroxyacetone phosphate (or glycerone phosphate) from glycolysis is used by the cytosolic enzyme glycerol-3-phosphate dehydrogenase [NAD(+)] to synthesize sn-glycerol 3-phosphate. Second, the mitochondrial outer membrane enzyme glycerol-3-phosphate acyltransferase esterifies an acyl-group to the sn-1 position of sn-glycerol 3-phosphate to form 1-acyl-sn-glycerol 3-phosphate (lysophosphatidic acid or LPA). Third, the enzyme 1-acyl-sn-glycerol-3-phosphate acyltransferase converts LPA into phosphatidic acid (PA or 1,2-diacyl-sn-glycerol 3-phosphate) by esterifying an acyl-group to the sn-2 position of the glycerol backbone. PA is then transferred to the inner mitochondrial membrane to continue cardiolipin synthesis. Fourth, magnesium-dependent phosphatidate cytidylyltransferase catalyzes the conversion of PA into CDP-diacylglycerol. Fifth, CDP-diacylglycerol--glycerol-3-phosphate 3-phosphatidyltransferase synthesizes phosphatidylglycerophosphate (PGP). Sixth, phosphatidylglycerophosphatase and protein-tyrosine phosphatase dephosphorylates PGP to form phosphatidylglycerol (PG). Last, cardiolipin synthase catalyzes the synthesis of cardiolipin by transferring a phosphatidyl group from a second CDP-diacylglycerol to PG. It requires a divalent metal cation cofactor.

## References
PMID 16678169, PMID 21173190, PMID 22409430, PMID 16460752, PMID 24549054, PMID 7772607, PMID 14702039, PMID 17974005